Pentose phosphate pathway in an organism or community that the file does not name
Subsystem of GCF_002814255.1 (pascalaldo/bigg_models_data), a genome-scale metabolic model of an organism or community that the file does not name. It holds 14 reactions and 39 genes.
The model file names no subsystems; reactions are grouped by the subsystem or pathway that their identifiers have in BiGG, VMH, KEGG or MetaCyc, so a group may be only a fragment of its pathway.

reaction | equation | compartment | EC | gene rule | PMID
Glucose 6-phosphate dehydrogenase | D-Glucose 6-phosphate + NADP+ <=> 6-phospho-D-glucono-1,5-lactone + H+ + NADPH | cytosol | 1.1.1.363, 1.1.1.49 | CLOINNGCF_002814255_08240 | -
6-phosphogluconolactonase | 6-phospho-D-glucono-1,5-lactone + H2O => 6-Phospho-D-gluconate + H+ | cytosol | 3.1.1.31 | CLOINNGCF_002814255_08250 or CLOINNGCF_002814255_20825 | -
6-phosphogluconate dehydratase | 6-Phospho-D-gluconate => 2-Dehydro-3-deoxy-D-gluconate 6-phosphate + H2O | cytosol | 4.2.1.12 | CLOINNGCF_002814255_02580 | -
2-dehydro-3-deoxy-phosphogluconate aldolase | 2-Dehydro-3-deoxy-D-gluconate 6-phosphate => Glyceraldehyde 3-phosphate + Pyruvate | cytosol | 4.1.2.14, 4.1.2.55 | CLOINNGCF_002814255_09210 or CLOINNGCF_002814255_12880 or CLOINNGCF_002814255_15475 or CLOINNGCF_002814255_17540 or CLOINNGCF_002814255_17630 | -
Transaldolase | Glyceraldehyde 3-phosphate + Sedoheptulose 7-phosphate <=> D-Erythrose 4-phosphate + D-Fructose 6-phosphate | cytosol | 2.2.1.2 | CLOINNGCF_002814255_06220 or CLOINNGCF_002814255_16380 or CLOINNGCF_002814255_19240 | -
Sedoheptulose 1,7-bisphosphate D-glyceraldehyde-3-phosphate-lyase | Sedoheptulose 1,7-bisphosphate <=> Dihydroxyacetone phosphate + D-Erythrose 4-phosphate | cytosol | 4.1.2.13 | CLOINNGCF_002814255_05460 or CLOINNGCF_002814255_14205 or CLOINNGCF_002814255_14525 or CLOINNGCF_002814255_17590 or CLOINNGCF_002814255_17945 or CLOINNGCF_002814255_18000 | -
Transketolase | D-Erythrose 4-phosphate + D-Xylulose 5-phosphate <=> D-Fructose 6-phosphate + Glyceraldehyde 3-phosphate | cytosol | 2.2.1.1 | CLOINNGCF_002814255_13985 or CLOINNGCF_002814255_13990 or CLOINNGCF_002814255_16085 or CLOINNGCF_002814255_16090 or CLOINNGCF_002814255_20720 or (CLOINNGCF_002814255_20715 and CLOINNGCF_002814255_20720) | -
Transketolase | Alpha-D-Ribose 5-phosphate + D-Xylulose 5-phosphate <=> Glyceraldehyde 3-phosphate + Sedoheptulose 7-phosphate | cytosol | 2.2.1.1 | CLOINNGCF_002814255_13990 or CLOINNGCF_002814255_16085 or CLOINNGCF_002814255_16090 or CLOINNGCF_002814255_20720 or (CLOINNGCF_002814255_20715 and CLOINNGCF_002814255_20720) | -
Phosphofructokinase (s7p) | ATP + Sedoheptulose 7-phosphate => ADP + H+ + Sedoheptulose 1,7-bisphosphate | cytosol | 2.7.1.11 | CLOINNGCF_002814255_02275 or CLOINNGCF_002814255_19900 | -
Phosphogluconate dehydrogenase | 6-Phospho-D-gluconate + NADP+ => CO2 + NADPH + D-Ribulose 5-phosphate | cytosol | 1.1.1.351, 1.1.1.44 | CLOINNGCF_002814255_08245 or CLOINNGCF_002814255_12910 or CLOINNGCF_002814255_13600 | -
Ribulose 5-phosphate 3-epimerase | D-Ribulose 5-phosphate <=> D-Xylulose 5-phosphate | cytosol | 5.1.3.1 | CLOINNGCF_002814255_01205 or CLOINNGCF_002814255_12985 or CLOINNGCF_002814255_14580 or CLOINNGCF_002814255_17685 | -
Ribose-5-phosphate isomerase | Alpha-D-Ribose 5-phosphate <=> D-Ribulose 5-phosphate | cytosol | 5.3.1.6 | CLOINNGCF_002814255_08235 or CLOINNGCF_002814255_09735 or CLOINNGCF_002814255_10455 or CLOINNGCF_002814255_15740 or CLOINNGCF_002814255_18650 | -
Glucose 6 phosphate isomerase | D-Glucose 6-phosphate <=> Beta D glucose 6 phosphate | cytosol | 5.1.3.15, 5.3.1.9 | CLOINNGCF_002814255_01405 | -
Beta-D-Glucose-6-phosphate NADP+ 1-oxoreductase | Beta D glucose 6 phosphate + NADP+ => 6-phospho-D-glucono-1,5-lactone + H+ + NADPH | cytosol | 1.1.1.363, 1.1.1.49 | CLOINNGCF_002814255_08240 | -

Genes: CLOINNGCF_002814255_09210, CLOINNGCF_002814255_12880, CLOINNGCF_002814255_15475, CLOINNGCF_002814255_17540, CLOINNGCF_002814255_17630, CLOINNGCF_002814255_02580, CLOINNGCF_002814255_05460, CLOINNGCF_002814255_14205, CLOINNGCF_002814255_14525, CLOINNGCF_002814255_17590, CLOINNGCF_002814255_17945, CLOINNGCF_002814255_18000, CLOINNGCF_002814255_08240, CLOINNGCF_002814255_01405, CLOINNGCF_002814255_08245, CLOINNGCF_002814255_12910, CLOINNGCF_002814255_13600, CLOINNGCF_002814255_02275, CLOINNGCF_002814255_19900, CLOINNGCF_002814255_08250, CLOINNGCF_002814255_20825, CLOINNGCF_002814255_01205, CLOINNGCF_002814255_12985, CLOINNGCF_002814255_14580, CLOINNGCF_002814255_17685, CLOINNGCF_002814255_08235, CLOINNGCF_002814255_09735, CLOINNGCF_002814255_10455, CLOINNGCF_002814255_15740, CLOINNGCF_002814255_18650, CLOINNGCF_002814255_06220, CLOINNGCF_002814255_16380, CLOINNGCF_002814255_19240, CLOINNGCF_002814255_13990, CLOINNGCF_002814255_16085, CLOINNGCF_002814255_16090, CLOINNGCF_002814255_20720, CLOINNGCF_002814255_20715, CLOINNGCF_002814255_13985